ecModel (SysBioChalmers/EnzymeConstrained_humanModels): Metabolism of xenobiotics by cytochrome P450 (part 2 of 2)
Organism: Homo sapiens
326 reactions and 38 genes.

reaction | equation | compartment | EC | gene rule | PMID
HMR_7089No9: (No9) | 2.0276e-07 prot_O15217 [extracellular] + pmet_HMR_7089 [cytosol] => S-(2,2-dichloro-1-hydroxy)ethyl glutathione [cytosol] | several | - | GSTA4 | -
HMR_7089No10: (No10) | 2.0276e-07 prot_Q9Y2Q3 [extracellular] + pmet_HMR_7089 [cytosol] => S-(2,2-dichloro-1-hydroxy)ethyl glutathione [cytosol] | several | - | GSTK1 | -
HMR_7089No11: (No11) | 2.0276e-07 prot_P28161 [extracellular] + pmet_HMR_7089 [cytosol] => S-(2,2-dichloro-1-hydroxy)ethyl glutathione [cytosol] | several | - | GSTM2 | -
arm_HMR_7100: (arm) | 2-bromoacetaldehyde + GSH => pmet_HMR_7100 | cytosol | - | MGST1 or GSTP1 or MGST2 or GSTT2 or GSTM1 or GSTM3 or MGST3 or GSTO1 or GSTM4 or GSTA4 or GSTK1 or GSTM2 | -
HMR_7100No1: (No1) | 2.0276e-07 prot_P10620 [extracellular] + pmet_HMR_7100 [cytosol] => 2 H+ [cytosol] + hydrobromic acid [cytosol] + S-(formylmethyl)glutathione [cytosol] | several | - | MGST1 | -
HMR_7100No2: (No2) | 2.0276e-07 prot_P09211 [extracellular] + pmet_HMR_7100 [cytosol] => 2 H+ [cytosol] + hydrobromic acid [cytosol] + S-(formylmethyl)glutathione [cytosol] | several | - | GSTP1 | -
HMR_7100No3: (No3) | 2.0276e-07 prot_Q99735 [extracellular] + pmet_HMR_7100 [cytosol] => 2 H+ [cytosol] + hydrobromic acid [cytosol] + S-(formylmethyl)glutathione [cytosol] | several | - | MGST2 | -
HMR_7100No4: (No4) | 2.0276e-07 prot_P09488 [extracellular] + pmet_HMR_7100 [cytosol] => 2 H+ [cytosol] + hydrobromic acid [cytosol] + S-(formylmethyl)glutathione [cytosol] | several | - | GSTM1 | -
HMR_7100No5: (No5) | 2.0276e-07 prot_P21266 [extracellular] + pmet_HMR_7100 [cytosol] => 2 H+ [cytosol] + hydrobromic acid [cytosol] + S-(formylmethyl)glutathione [cytosol] | several | - | GSTM3 | -
HMR_7100No6: (No6) | 2.0276e-07 prot_O14880 [extracellular] + pmet_HMR_7100 [cytosol] => 2 H+ [cytosol] + hydrobromic acid [cytosol] + S-(formylmethyl)glutathione [cytosol] | several | - | MGST3 | -
HMR_7100No7: (No7) | 2.0276e-07 prot_P78417 [extracellular] + pmet_HMR_7100 [cytosol] => 2 H+ [cytosol] + hydrobromic acid [cytosol] + S-(formylmethyl)glutathione [cytosol] | several | - | GSTO1 | -
HMR_7100No8: (No8) | 2.0276e-07 prot_Q03013 [extracellular] + pmet_HMR_7100 [cytosol] => 2 H+ [cytosol] + hydrobromic acid [cytosol] + S-(formylmethyl)glutathione [cytosol] | several | - | GSTM4 | -
HMR_7100No9: (No9) | 2.0276e-07 prot_O15217 [extracellular] + pmet_HMR_7100 [cytosol] => 2 H+ [cytosol] + hydrobromic acid [cytosol] + S-(formylmethyl)glutathione [cytosol] | several | - | GSTA4 | -
HMR_7100No10: (No10) | 2.0276e-07 prot_Q9Y2Q3 [extracellular] + pmet_HMR_7100 [cytosol] => 2 H+ [cytosol] + hydrobromic acid [cytosol] + S-(formylmethyl)glutathione [cytosol] | several | - | GSTK1 | -
HMR_7100No11: (No11) | 2.0276e-07 prot_P28161 [extracellular] + pmet_HMR_7100 [cytosol] => 2 H+ [cytosol] + hydrobromic acid [cytosol] + S-(formylmethyl)glutathione [cytosol] | several | - | GSTM2 | -
arm_HMR_7103: (arm) | 1,2-dibromoethane + GSH + H+ => pmet_HMR_7103 | cytosol | - | MGST1 or GSTP1 or MGST2 or GSTT2 or GSTT2B or GSTM1 or GSTM3 or MGST3 or GSTO1 or GSTM4 or GSTA4 or GSTK1 or GSTM2 | -
HMR_7103No1: (No1) | 2.0276e-07 prot_P10620 [extracellular] + pmet_HMR_7103 [cytosol] => glutathione episulfonium ion [cytosol] + 2 hydrobromic acid [cytosol] | several | - | MGST1 | -
HMR_7103No2: (No2) | 2.0276e-07 prot_P09211 [extracellular] + pmet_HMR_7103 [cytosol] => glutathione episulfonium ion [cytosol] + 2 hydrobromic acid [cytosol] | several | - | GSTP1 | -
HMR_7103No3: (No3) | 2.0276e-07 prot_Q99735 [extracellular] + pmet_HMR_7103 [cytosol] => glutathione episulfonium ion [cytosol] + 2 hydrobromic acid [cytosol] | several | - | MGST2 | -
HMR_7103No4: (No4) | 2.0276e-07 prot_P0CG30 [extracellular] + pmet_HMR_7103 [cytosol] => glutathione episulfonium ion [cytosol] + 2 hydrobromic acid [cytosol] | several | - | GSTT2B | -
HMR_7103No5: (No5) | 2.0276e-07 prot_P09488 [extracellular] + pmet_HMR_7103 [cytosol] => glutathione episulfonium ion [cytosol] + 2 hydrobromic acid [cytosol] | several | - | GSTM1 | -
HMR_7103No6: (No6) | 2.0276e-07 prot_P21266 [extracellular] + pmet_HMR_7103 [cytosol] => glutathione episulfonium ion [cytosol] + 2 hydrobromic acid [cytosol] | several | - | GSTM3 | -
HMR_7103No7: (No7) | 2.0276e-07 prot_O14880 [extracellular] + pmet_HMR_7103 [cytosol] => glutathione episulfonium ion [cytosol] + 2 hydrobromic acid [cytosol] | several | - | MGST3 | -
HMR_7103No8: (No8) | 2.0276e-07 prot_P78417 [extracellular] + pmet_HMR_7103 [cytosol] => glutathione episulfonium ion [cytosol] + 2 hydrobromic acid [cytosol] | several | - | GSTO1 | -
HMR_7103No9: (No9) | 2.0276e-07 prot_Q03013 [extracellular] + pmet_HMR_7103 [cytosol] => glutathione episulfonium ion [cytosol] + 2 hydrobromic acid [cytosol] | several | - | GSTM4 | -
HMR_7103No10: (No10) | 2.0276e-07 prot_O15217 [extracellular] + pmet_HMR_7103 [cytosol] => glutathione episulfonium ion [cytosol] + 2 hydrobromic acid [cytosol] | several | - | GSTA4 | -
HMR_7103No11: (No11) | 2.0276e-07 prot_Q9Y2Q3 [extracellular] + pmet_HMR_7103 [cytosol] => glutathione episulfonium ion [cytosol] + 2 hydrobromic acid [cytosol] | several | - | GSTK1 | -
HMR_7103No12: (No12) | 2.0276e-07 prot_P28161 [extracellular] + pmet_HMR_7103 [cytosol] => glutathione episulfonium ion [cytosol] + 2 hydrobromic acid [cytosol] | several | - | GSTM2 | -
HMR_6995No2: (No2) | 2.8935e-08 prot_P09211 [extracellular] + pmet_HMR_6995 [cytosol] => benzo[a]pyrene-4,5-oxide [cytosol] + GSH [cytosol] + H+ [cytosol] | several | - | GSTP1 | -
HMR_6995No3: (No3) | 2.8935e-08 prot_Q99735 [extracellular] + pmet_HMR_6995 [cytosol] => benzo[a]pyrene-4,5-oxide [cytosol] + GSH [cytosol] + H+ [cytosol] | several | - | MGST2 | -
HMR_6995No4: (No4) | 2.8935e-08 prot_P09488 [extracellular] + pmet_HMR_6995 [cytosol] => benzo[a]pyrene-4,5-oxide [cytosol] + GSH [cytosol] + H+ [cytosol] | several | - | GSTM1 | -
HMR_6995No5: (No5) | 2.8935e-08 prot_P21266 [extracellular] + pmet_HMR_6995 [cytosol] => benzo[a]pyrene-4,5-oxide [cytosol] + GSH [cytosol] + H+ [cytosol] | several | - | GSTM3 | -
HMR_6995No6: (No6) | 2.8935e-08 prot_O14880 [extracellular] + pmet_HMR_6995 [cytosol] => benzo[a]pyrene-4,5-oxide [cytosol] + GSH [cytosol] + H+ [cytosol] | several | - | MGST3 | -
HMR_6995No7: (No7) | 2.8935e-08 prot_P78417 [extracellular] + pmet_HMR_6995 [cytosol] => benzo[a]pyrene-4,5-oxide [cytosol] + GSH [cytosol] + H+ [cytosol] | several | - | GSTO1 | -
HMR_6995No8: (No8) | 2.8935e-08 prot_Q03013 [extracellular] + pmet_HMR_6995 [cytosol] => benzo[a]pyrene-4,5-oxide [cytosol] + GSH [cytosol] + H+ [cytosol] | several | - | GSTM4 | -
HMR_6995No9: (No9) | 2.8935e-08 prot_O15217 [extracellular] + pmet_HMR_6995 [cytosol] => benzo[a]pyrene-4,5-oxide [cytosol] + GSH [cytosol] + H+ [cytosol] | several | - | GSTA4 | -
HMR_6995No10: (No10) | 2.8935e-08 prot_Q9Y2Q3 [extracellular] + pmet_HMR_6995 [cytosol] => benzo[a]pyrene-4,5-oxide [cytosol] + GSH [cytosol] + H+ [cytosol] | several | - | GSTK1 | -
HMR_6995No11: (No11) | 2.8935e-08 prot_P28161 [extracellular] + pmet_HMR_6995 [cytosol] => benzo[a]pyrene-4,5-oxide [cytosol] + GSH [cytosol] + H+ [cytosol] | several | - | GSTM2 | -
HMR_6995_REVNo2: (reversible) (No2) | 2.0276e-07 prot_P09211 [extracellular] + pmet_HMR_6995_REV [cytosol] => 4,5-dihydro-4-hydroxy-5-S-glutathionyl-benzo[a]pyrene [cytosol] | several | - | GSTP1 | -
HMR_6995_REVNo3: (reversible) (No3) | 2.0276e-07 prot_Q99735 [extracellular] + pmet_HMR_6995_REV [cytosol] => 4,5-dihydro-4-hydroxy-5-S-glutathionyl-benzo[a]pyrene [cytosol] | several | - | MGST2 | -
HMR_6995_REVNo4: (reversible) (No4) | 2.0276e-07 prot_P09488 [extracellular] + pmet_HMR_6995_REV [cytosol] => 4,5-dihydro-4-hydroxy-5-S-glutathionyl-benzo[a]pyrene [cytosol] | several | - | GSTM1 | -
HMR_6995_REVNo5: (reversible) (No5) | 2.0276e-07 prot_P21266 [extracellular] + pmet_HMR_6995_REV [cytosol] => 4,5-dihydro-4-hydroxy-5-S-glutathionyl-benzo[a]pyrene [cytosol] | several | - | GSTM3 | -
HMR_6995_REVNo6: (reversible) (No6) | 2.0276e-07 prot_O14880 [extracellular] + pmet_HMR_6995_REV [cytosol] => 4,5-dihydro-4-hydroxy-5-S-glutathionyl-benzo[a]pyrene [cytosol] | several | - | MGST3 | -
HMR_6995_REVNo7: (reversible) (No7) | 2.0276e-07 prot_P78417 [extracellular] + pmet_HMR_6995_REV [cytosol] => 4,5-dihydro-4-hydroxy-5-S-glutathionyl-benzo[a]pyrene [cytosol] | several | - | GSTO1 | -
HMR_6995_REVNo8: (reversible) (No8) | 2.0276e-07 prot_Q03013 [extracellular] + pmet_HMR_6995_REV [cytosol] => 4,5-dihydro-4-hydroxy-5-S-glutathionyl-benzo[a]pyrene [cytosol] | several | - | GSTM4 | -
HMR_6995_REVNo9: (reversible) (No9) | 2.0276e-07 prot_O15217 [extracellular] + pmet_HMR_6995_REV [cytosol] => 4,5-dihydro-4-hydroxy-5-S-glutathionyl-benzo[a]pyrene [cytosol] | several | - | GSTA4 | -
HMR_6995_REVNo10: (reversible) (No10) | 2.0276e-07 prot_Q9Y2Q3 [extracellular] + pmet_HMR_6995_REV [cytosol] => 4,5-dihydro-4-hydroxy-5-S-glutathionyl-benzo[a]pyrene [cytosol] | several | - | GSTK1 | -
HMR_6995_REVNo11: (reversible) (No11) | 2.0276e-07 prot_P28161 [extracellular] + pmet_HMR_6995_REV [cytosol] => 4,5-dihydro-4-hydroxy-5-S-glutathionyl-benzo[a]pyrene [cytosol] | several | - | GSTM2 | -
HMR_6994No2: (No2) | 2.1786e-05 prot_P04798 [extracellular] + pmet_HMR_6994 [cytosol] => benzo[a]pyrene-4,5-oxide [cytosol] + H2O [cytosol] + NADP+ [cytosol] | several | - | CYP1A1 | -
arm_HMR_7001: (arm) | H+ + NADPH + naphthalene + O2 => pmet_HMR_7001 | cytosol | - | CYP1B1 or CYP1A1 or CYP3A7-CYP3A51P | -
HMR_7001No1: (No1) | 2.1786e-05 prot_Q16678 [extracellular] + pmet_HMR_7001 [cytosol] => (1R,2S)-naphthalene 1,2-oxide [cytosol] + H2O [cytosol] + NADP+ [cytosol] | several | - | CYP1B1 | -
HMR_7004No1: (No1) | (1R,2S)-naphthalene 1,2-oxide [cytosol] + H2O [cytosol] + 0.00020745 prot_P07099 [extracellular] => 1,2-dihydronaphthalene-1,2-diol [cytosol] | several | - | EPHX1 | -
arm_HMR_7005: (arm) | 1,2-dihydronaphthalene-1,2-diol + NADP+ => pmet_HMR_7005 | cytosol | - | AKR1C2 or AKR1C1 or AKR1C3 | -
HMR_7005No1: (No1) | 1.1067e-06 prot_P52895 [extracellular] + pmet_HMR_7005 [cytosol] => H+ [cytosol] + NADPH [cytosol] + naphthalene-1,2-diol [cytosol] | several | - | AKR1C2 | -
HMR_7005No2: (No2) | 0.00018275 prot_Q04828 [extracellular] + pmet_HMR_7005 [cytosol] => H+ [cytosol] + NADPH [cytosol] + naphthalene-1,2-diol [cytosol] | several | - | AKR1C1 | -
HMR_7005No3: (No3) | 1.1067e-06 prot_P42330 [extracellular] + pmet_HMR_7005 [cytosol] => H+ [cytosol] + NADPH [cytosol] + naphthalene-1,2-diol [cytosol] | several | - | AKR1C3 | -
HMR_7001No2: (No2) | 2.1786e-05 prot_P04798 [extracellular] + pmet_HMR_7001 [cytosol] => (1R,2S)-naphthalene 1,2-oxide [cytosol] + H2O [cytosol] + NADP+ [cytosol] | several | - | CYP1A1 | -
arm_HMR_7002: (arm) | H+ + NADPH + naphthalene + O2 => pmet_HMR_7002 | cytosol | - | CYP1B1 or CYP1A1 or CYP3A7-CYP3A51P | -
HMR_7002No1: (No1) | 2.1786e-05 prot_Q16678 [extracellular] + pmet_HMR_7002 [cytosol] => (1S,2R)-naphthalene 1,2-oxide [cytosol] + H2O [cytosol] + NADP+ [cytosol] | several | - | CYP1B1 | -
HMR_7014No1: (No1) | (1S,2R)-naphthalene 1,2-oxide [cytosol] + H2O [cytosol] + 0.00020745 prot_P07099 [extracellular] => 1,2-dihydronaphthalene-1,2-diol [cytosol] | several | - | EPHX1 | -
HMR_7002No2: (No2) | 2.1786e-05 prot_P04798 [extracellular] + pmet_HMR_7002 [cytosol] => (1S,2R)-naphthalene 1,2-oxide [cytosol] + H2O [cytosol] + NADP+ [cytosol] | several | - | CYP1A1 | -
arm_HMR_7017: (arm) | aflatoxin B1 + H+ + NADPH + O2 => pmet_HMR_7017 | cytosol | - | CYP1B1 or CYP1A1 | -
HMR_7017No1: (No1) | 2.1786e-05 prot_Q16678 [extracellular] + pmet_HMR_7017 [cytosol] => aflatoxin Q1 [cytosol] + H2O [cytosol] + NADP+ [cytosol] | several | - | CYP1B1 | -
HMR_7017No2: (No2) | 2.1786e-05 prot_P04798 [extracellular] + pmet_HMR_7017 [cytosol] => aflatoxin Q1 [cytosol] + H2O [cytosol] + NADP+ [cytosol] | several | - | CYP1A1 | -
arm_HMR_7021: (arm) | aflatoxin B1 + H+ + NADPH + O2 => pmet_HMR_7021 | cytosol | - | CYP1B1 or CYP1A1 or CYP3A7-CYP3A51P | -
HMR_7021No1: (No1) | 2.1786e-05 prot_Q16678 [extracellular] + pmet_HMR_7021 [cytosol] => aflatoxin B1-exo-8,9-epoxide [cytosol] + H2O [cytosol] + NADP+ [cytosol] | several | - | CYP1B1 | -
HMR_7023No1: (No1) | aflatoxin B1-exo-8,9-epoxide [cytosol] + H2O [cytosol] + 0.00020745 prot_P07099 [extracellular] => aflatoxin B1 diol [cytosol] | several | - | EPHX1 | -
HMR_7024 | aflatoxin B1 diol => aflatoxin B1 dialdehyde | cytosol | - | - | -
HMR_7025No1: (No1) | aflatoxin B1 dialdehyde [cytosol] + 3.858e-09 prot_O43488 [extracellular] => 1,2,3,4-tetrahydro-alpha,7-dihydroxy-beta-(hydroxymethyl)-9-methoxy-3,4-dioxocyclopenta[c][1]benzopyran-6-propanal [cytosol] | several | - | AKR7A2 | -
HMR_7026No1: (No1) | 1,2,3,4-tetrahydro-alpha,7-dihydroxy-beta-(hydroxymethyl)-9-methoxy-3,4-dioxocyclopenta[c][1]benzopyran-6-propanal [cytosol] + 3.858e-09 prot_O43488 [extracellular] => 6-[2,3-dihydroxy-1-(hydroxymethyl)propyl]-1,2-dihydro-7-hydroxy-9-methoxy-cyclopenta[c][1]benzopyran-3,4-dione [cytosol] | several | - | AKR7A2 | -
HMR_7027No1: (No1) | aflatoxin B1 dialdehyde [cytosol] + 3.858e-09 prot_O43488 [extracellular] => alpha-(1,2-dihydroxyethyl)-1,2,3,4-tetrahydro-7-hydroxy-9-methoxy-3,4-dioxocyclopenta[c][1]benzopyran-6-acetaldehyde [cytosol] | several | - | AKR7A2 | -
HMR_7028No1: (No1) | alpha-(1,2-dihydroxyethyl)-1,2,3,4-tetrahydro-7-hydroxy-9-methoxy-3,4-dioxocyclopenta[c][1]benzopyran-6-acetaldehyde [cytosol] + 3.858e-09 prot_O43488 [extracellular] => 6-[2,3-dihydroxy-1-(hydroxymethyl)propyl]-1,2-dihydro-7-hydroxy-9-methoxy-cyclopenta[c][1]benzopyran-3,4-dione [cytosol] | several | - | AKR7A2 | -
HMR_7021No2: (No2) | 2.1786e-05 prot_P04798 [extracellular] + pmet_HMR_7021 [cytosol] => aflatoxin B1-exo-8,9-epoxide [cytosol] + H2O [cytosol] + NADP+ [cytosol] | several | - | CYP1A1 | -
arm_HMR_7030: (arm) | H+ + NADPH + O2 + trichloroethene => pmet_HMR_7030 | cytosol | - | CYP1B1 or CYP1A1 or CYP3A7-CYP3A51P | -
HMR_7030No1: (No1) | 2.1786e-05 prot_Q16678 [extracellular] + pmet_HMR_7030 [cytosol] => H2O [cytosol] + NADP+ [cytosol] + TAG epoxide [cytosol] | several | - | CYP1B1 | -
HMR_7030No2: (No2) | 2.1786e-05 prot_P04798 [extracellular] + pmet_HMR_7030 [cytosol] => H2O [cytosol] + NADP+ [cytosol] + TAG epoxide [cytosol] | several | - | CYP1A1 | -
arm_HMR_7033: (arm) | H+ + NADPH + O2 + trichloroethene => pmet_HMR_7033 | cytosol | - | CYP1B1 or CYP1A1 or CYP3A7-CYP3A51P | -
HMR_7033No1: (No1) | 2.1786e-05 prot_Q16678 [extracellular] + pmet_HMR_7033 [cytosol] => chloral [cytosol] + H2O [cytosol] + NADP+ [cytosol] | several | - | CYP1B1 | -
HMR_7034 | chloral + H2O => chloral hydrate | cytosol | - | - | -
arm_HMR_7035: (arm) | chloral hydrate + NAD+ => pmet_HMR_7035 | cytosol | - | ALDH3B1 or ALDH3A1 or ALDH1A3 | -
HMR_7035No1: (No1) | 6.132e-06 prot_P43353 [extracellular] + pmet_HMR_7035 [cytosol] => 2 H+ [cytosol] + NADH [cytosol] + trichloroacetate [cytosol] | several | - | ALDH3B1 | -
HMR_7035No2: (No2) | 6.132e-06 prot_P30838 [extracellular] + pmet_HMR_7035 [cytosol] => 2 H+ [cytosol] + NADH [cytosol] + trichloroacetate [cytosol] | several | - | ALDH3A1 | -
HMR_7035No3: (No3) | 6.132e-06 prot_P47895 [extracellular] + pmet_HMR_7035 [cytosol] => 2 H+ [cytosol] + NADH [cytosol] + trichloroacetate [cytosol] | several | - | ALDH1A3 | -
HMR_7038No1: (No1) | chloral hydrate [cytosol] + H+ [cytosol] + NADH [cytosol] + 5.4466e-07 prot_P11766 [extracellular] => H2O [cytosol] + NAD+ [cytosol] + trichloroethanol [cytosol] | several | - | ADH5 | -
arm_HMR_7036: (arm) | H+ + 2 NADPH + 2 O2 + trichloroethanol => pmet_HMR_7036 | cytosol | - | CYP1B1 or CYP1A1 or CYP3A7-CYP3A51P | -
HMR_7036No1: (No1) | 4.3573e-05 prot_Q16678 [extracellular] + pmet_HMR_7036 [cytosol] => 3 H2O [cytosol] + 2 NADP+ [cytosol] + trichloroacetate [cytosol] | several | - | CYP1B1 | -
HMR_7036No2: (No2) | 4.3573e-05 prot_P04798 [extracellular] + pmet_HMR_7036 [cytosol] => 3 H2O [cytosol] + 2 NADP+ [cytosol] + trichloroacetate [cytosol] | several | - | CYP1A1 | -
HMR_7033No2: (No2) | 2.1786e-05 prot_P04798 [extracellular] + pmet_HMR_7033 [cytosol] => chloral [cytosol] + H2O [cytosol] + NADP+ [cytosol] | several | - | CYP1A1 | -
HMR_7052No1: (No1) | 7,12-dimethylbenz[a]anthracene [cytosol] + H+ [cytosol] + NADPH [cytosol] + O2 [cytosol] + 2.1786e-05 prot_Q16678 [extracellular] => 1a,11b-dihydro-4,9-dimethylbenz[a]anthra[3,4-b]oxirene [cytosol] + H2O [cytosol] + NADP+ [cytosol] | several | - | CYP1B1 | -
HMR_7055No1: (No1) | 1a,11b-dihydro-4,9-dimethylbenz[a]anthra[3,4-b]oxirene [cytosol] + H2O [cytosol] + 0.00020745 prot_P07099 [extracellular] => trans-3,4-dihydro-3,4-dihydroxy-7,12-dimethylbenz[a]anthracene [cytosol] | several | - | EPHX1 | -
arm_HMR_7056: (arm) | H+ + NADPH + O2 + trans-3,4-dihydro-3,4-dihydroxy-7,12-dimethylbenz[a]anthracene => pmet_HMR_7056 | cytosol | - | CYP1B1 or CYP1A1 or CYP3A7-CYP3A51P | -
HMR_7056No1: (No1) | 2.1786e-05 prot_Q16678 [extracellular] + pmet_HMR_7056 [cytosol] => (1aalpha,2beta,3alpha,11calpha)-1a,2,3,11c-tetrahydro-6,11-dimethylbenzo[6,7]phenanthro[3,4-b]oxirene-2,3-diol [cytosol] + H2O [cytosol] + NADP+ [cytosol] | several | - | CYP1B1 | -
HMR_7056No2: (No2) | 2.1786e-05 prot_P04798 [extracellular] + pmet_HMR_7056 [cytosol] => (1aalpha,2beta,3alpha,11calpha)-1a,2,3,11c-tetrahydro-6,11-dimethylbenzo[6,7]phenanthro[3,4-b]oxirene-2,3-diol [cytosol] + H2O [cytosol] + NADP+ [cytosol] | several | - | CYP1A1 | -
arm_HMR_7053: (arm) | 7,12-dimethylbenz[a]anthracene + H+ + NADPH + O2 => pmet_HMR_7053 | cytosol | - | CYP1B1 or CYP1A1 | -
HMR_7053No1: (No1) | 2.1786e-05 prot_Q16678 [extracellular] + pmet_HMR_7053 [cytosol] => 7-hydroxymethyl-12-methylbenz[a]anthracene [cytosol] + H2O [cytosol] + NADP+ [cytosol] | several | - | CYP1B1 | -
HMR_7053No2: (No2) | 2.1786e-05 prot_P04798 [extracellular] + pmet_HMR_7053 [cytosol] => 7-hydroxymethyl-12-methylbenz[a]anthracene [cytosol] + H2O [cytosol] + NADP+ [cytosol] | several | - | CYP1A1 | -
arm_HMR_7054: (arm) | 7,12-dimethylbenz[a]anthracene + H+ + NADPH + O2 => pmet_HMR_7054 | cytosol | - | CYP1B1 or CYP1A1 or CYP3A7-CYP3A51P | -
HMR_7054No1: (No1) | 2.1786e-05 prot_Q16678 [extracellular] + pmet_HMR_7054 [cytosol] => 7,12-dimethylbenz[a]anthracene 5,6-oxide [cytosol] + H2O [cytosol] + NADP+ [cytosol] | several | - | CYP1B1 | -
HMR_7058No1: (No1) | 7,12-dimethylbenz[a]anthracene 5,6-oxide [cytosol] + H2O [cytosol] + 0.00020745 prot_P07099 [extracellular] => trans-5,6-dihydro-5,6-dihydroxy-7,12-dimethylbenz[a]anthracene [cytosol] | several | - | EPHX1 | -
HMR_7054No2: (No2) | 2.1786e-05 prot_P04798 [extracellular] + pmet_HMR_7054 [cytosol] => 7,12-dimethylbenz[a]anthracene 5,6-oxide [cytosol] + H2O [cytosol] + NADP+ [cytosol] | several | - | CYP1A1 | -
arm_HMR_7059: (arm) | 4-(n-nitrosomethylamino)-1-(3-pyridyl)-1-butanone + H+ + NADPH => pmet_HMR_7059 | cytosol | - | AKR1C2 or CBR1 or CBR3 or AKR1C1 or AKR1C3 | -
HMR_7059No1: (No1) | 0.0036075 prot_P52895 [extracellular] + pmet_HMR_7059 [cytosol] => 4-(methylnitrosamino)-1-(3-pyridyl)-1-butanol [cytosol] + NADP+ [cytosol] | several | - | AKR1C2 | -
HMR_7059No2: (No2) | 1.5518e-06 prot_P16152 [extracellular] + pmet_HMR_7059 [cytosol] => 4-(methylnitrosamino)-1-(3-pyridyl)-1-butanol [cytosol] + NADP+ [cytosol] | several | - | CBR1 | -
HMR_7059No3: (No3) | 1.5518e-06 prot_O75828 [extracellular] + pmet_HMR_7059 [cytosol] => 4-(methylnitrosamino)-1-(3-pyridyl)-1-butanol [cytosol] + NADP+ [cytosol] | several | - | CBR3 | -
HMR_7059No4: (No4) | 0.00019425 prot_Q04828 [extracellular] + pmet_HMR_7059 [cytosol] => 4-(methylnitrosamino)-1-(3-pyridyl)-1-butanol [cytosol] + NADP+ [cytosol] | several | - | AKR1C1 | -
HMR_7059No5: (No5) | 0.0036075 prot_P42330 [extracellular] + pmet_HMR_7059 [cytosol] => 4-(methylnitrosamino)-1-(3-pyridyl)-1-butanol [cytosol] + NADP+ [cytosol] | several | - | AKR1C3 | -
arm_HMR_7060: (arm) | 4-(n-nitrosomethylamino)-1-(3-pyridyl)-1-butanone + H+ + NADPH + O2 => pmet_HMR_7060 | cytosol | - | CYP1B1 or CYP1A1 or CYP3A7-CYP3A51P | -
HMR_7060No1: (No1) | 2.1786e-05 prot_Q16678 [extracellular] + pmet_HMR_7060 [cytosol] => 4-[(hydroxymethyl)nitrosoamino]-1-(3-pyridinyl)-1-butanone [cytosol] + H2O [cytosol] + NADP+ [cytosol] | several | - | CYP1B1 | -
HMR_7060No2: (No2) | 2.1786e-05 prot_P04798 [extracellular] + pmet_HMR_7060 [cytosol] => 4-[(hydroxymethyl)nitrosoamino]-1-(3-pyridinyl)-1-butanone [cytosol] + H2O [cytosol] + NADP+ [cytosol] | several | - | CYP1A1 | -
HMR_7061No1: (No1) | 4-(n-nitrosomethylamino)-1-(3-pyridyl)-1-butanone [cytosol] + H+ [cytosol] + NADPH [cytosol] + O2 [cytosol] + 1.177e-05 prot_P05181 [extracellular] => 4-hydroxy-4-(methylnitrosoamino)-1-(3-pyridinyl)-1-butanone [cytosol] + H2O [cytosol] + NADP+ [cytosol] | several | - | CYP2E1 | -
arm_HMR_7078: (arm) | 1-nitronaphthalene + 2 H+ + NADPH + O2 => pmet_HMR_7078 | cytosol | - | CYP1B1 or CYP1A1 or CYP3A7-CYP3A51P | -
HMR_7078No1: (No1) | 2.1786e-05 prot_Q16678 [extracellular] + pmet_HMR_7078 [cytosol] => 1-nitronaphthalene-5,6-oxide [cytosol] + H2O [cytosol] + NADP+ [cytosol] | several | - | CYP1B1 | -
HMR_7081No1: (No1) | 1-nitronaphthalene-5,6-oxide [cytosol] + H2O [cytosol] + 0.00020745 prot_P07099 [extracellular] => 1-nitro-5,6-dihydroxy-dihydronaphthalene [cytosol] | several | - | EPHX1 | -
HMR_7078No2: (No2) | 2.1786e-05 prot_P04798 [extracellular] + pmet_HMR_7078 [cytosol] => 1-nitronaphthalene-5,6-oxide [cytosol] + H2O [cytosol] + NADP+ [cytosol] | several | - | CYP1A1 | -
arm_HMR_7082: (arm) | 1-nitronaphthalene + 2 H+ + NADPH + O2 => pmet_HMR_7082 | cytosol | - | CYP1B1 or CYP1A1 or CYP3A7-CYP3A51P | -
HMR_7082No1: (No1) | 2.1786e-05 prot_Q16678 [extracellular] + pmet_HMR_7082 [cytosol] => 1-nitronaphthalene-7,8-oxide [cytosol] + H2O [cytosol] + NADP+ [cytosol] | several | - | CYP1B1 | -
HMR_7082No2: (No2) | 2.1786e-05 prot_P04798 [extracellular] + pmet_HMR_7082 [cytosol] => 1-nitronaphthalene-7,8-oxide [cytosol] + H2O [cytosol] + NADP+ [cytosol] | several | - | CYP1A1 | -
arm_HMR_7088: (arm) | 1,1-dichloroethylene + H+ + NADPH + O2 => pmet_HMR_7088 | cytosol | - | CYP1B1 or CYP1A1 or CYP3A7-CYP3A51P | -
HMR_7088No1: (No1) | 2.1786e-05 prot_Q16678 [extracellular] + pmet_HMR_7088 [cytosol] => 2,2-dichloroacetaldehyde [cytosol] + H2O [cytosol] + NADP+ [cytosol] | several | - | CYP1B1 | -
HMR_7088No2: (No2) | 2.1786e-05 prot_P04798 [extracellular] + pmet_HMR_7088 [cytosol] => 2,2-dichloroacetaldehyde [cytosol] + H2O [cytosol] + NADP+ [cytosol] | several | - | CYP1A1 | -
HMR_7099No1: (No1) | 1,2-dibromoethane [cytosol] + NADPH [cytosol] + O2 [cytosol] + 1.177e-05 prot_P05181 [extracellular] => 2-bromoacetaldehyde [cytosol] + H2O [cytosol] + hydrobromic acid [cytosol] + NADP+ [cytosol] | several | - | CYP2E1 | -
arm_HMR_7688: (arm) | PAPS + PNP => pmet_HMR_7688 | cytosol | - | SULT1A1 or SULT1A4 or SULT1A3 | -
HMR_7688No1: (No1) | 0.0022401 prot_P50225 [extracellular] + pmet_HMR_7688 [cytosol] => 4-nitrophenyl-sulfate [cytosol] + H+ [cytosol] + PAP [cytosol] | several | - | SULT1A1 | -
HMR_7688No2: (No2) | 0.0022401 prot_P0DMN0 [extracellular] + pmet_HMR_7688 [cytosol] => 4-nitrophenyl-sulfate [cytosol] + H+ [cytosol] + PAP [cytosol] | several | - | SULT1A4 | -
HMR_7688No3: (No3) | 0.0022401 prot_P0DMM9 [extracellular] + pmet_HMR_7688 [cytosol] => 4-nitrophenyl-sulfate [cytosol] + H+ [cytosol] + PAP [cytosol] | several | - | SULT1A3 | -
HMR_8034No1: (No1) | H+ [cytosol] + NADPH [cytosol] + O2 [cytosol] + PNP [cytosol] + 1.177e-05 prot_P05181 [extracellular] => 4-nitrocatechol [cytosol] + H2O [cytosol] + NADP+ [cytosol] | several | - | CYP2E1 | -
arm_HMR_9569: (arm) | 4-nitrophenyl-phosphate + H2O => pmet_HMR_9569 | extracellular | - | ALDH3B1 or ACP2 or ACP1 or PXYLP1 or ACP6 or ALPP or ALDH1A3 | -
HMR_9569No1: (No1) | 5.2411e-06 prot_P43353 + pmet_HMR_9569 => Pi + PNP | extracellular | - | ALDH3B1 | -
HMR_9569No2: (No2) | 1.1574e-06 prot_P11117 + pmet_HMR_9569 => Pi + PNP | extracellular | - | ACP2 | -
HMR_9569No3: (No3) | 1.0767e-06 prot_P24666 + pmet_HMR_9569 => Pi + PNP | extracellular | - | ACP1 | -
HMR_9569No4: (No4) | 2.8607e-07 prot_Q8TE99 + pmet_HMR_9569 => Pi + PNP | extracellular | - | PXYLP1 | -
HMR_9569No5: (No5) | 1.1574e-06 prot_Q9NPH0 + pmet_HMR_9569 => Pi + PNP | extracellular | - | ACP6 | -
HMR_9569No6: (No6) | 2.8607e-07 prot_P05187 + pmet_HMR_9569 => Pi + PNP | extracellular | - | ALPP | -
HMR_9569No7: (No7) | 5.2411e-06 prot_P47895 + pmet_HMR_9569 => Pi + PNP | extracellular | - | ALDH1A3 | -
HMR_7043 | bromobenzene-3,4-oxide => 4-bromophenol | cytosol | - | - | -
HMR_7044No1: (No1) | 4-bromophenol [cytosol] + H+ [cytosol] + NADPH [cytosol] + O2 [cytosol] + 1.177e-05 prot_P05181 [extracellular] => 4-bromophenol-2,3-epoxide [cytosol] + H2O [cytosol] + NADP+ [cytosol] | several | - | CYP2E1 | -
arm_HMR_7019: (arm) | aflatoxin M1 + H+ + NADPH + O2 => pmet_HMR_7019 | cytosol | - | CYP1B1 or CYP1A1 | -
HMR_7019No1: (No1) | 2.1786e-05 prot_Q16678 [extracellular] + pmet_HMR_7019 [cytosol] => aflatoxin M1-8,9-epoxide [cytosol] + H2O [cytosol] + NADP+ [cytosol] | several | - | CYP1B1 | -
arm_HMR_7019_REV: (reversible) (arm) | aflatoxin M1-8,9-epoxide + H2O + NADP+ => pmet_HMR_7019_REV | cytosol | - | CYP1B1 or CYP1A1 | -
HMR_7019_REVNo1: (reversible) (No1) | 2.2694e-06 prot_Q16678 [extracellular] + pmet_HMR_7019_REV [cytosol] => aflatoxin M1 [cytosol] + H+ [cytosol] + NADPH [cytosol] + O2 [cytosol] | several | - | CYP1B1 | -
HMR_7019_REVNo2: (reversible) (No2) | 2.2694e-06 prot_P04798 [extracellular] + pmet_HMR_7019_REV [cytosol] => aflatoxin M1 [cytosol] + H+ [cytosol] + NADPH [cytosol] + O2 [cytosol] | several | - | CYP1A1 | -
HMR_7019No2: (No2) | 2.1786e-05 prot_P04798 [extracellular] + pmet_HMR_7019 [cytosol] => aflatoxin M1-8,9-epoxide [cytosol] + H2O [cytosol] + NADP+ [cytosol] | several | - | CYP1A1 | -
arm_HMR_7040: (arm) | bromobenzene + H+ + NADPH + O2 => pmet_HMR_7040 | cytosol | - | CYP1B1 or CYP1A1 or CYP3A7-CYP3A51P | -
HMR_7040No1: (No1) | 2.1786e-05 prot_Q16678 [extracellular] + pmet_HMR_7040 [cytosol] => bromobenzene-3,4-oxide [cytosol] + H2O [cytosol] + NADP+ [cytosol] | several | - | CYP1B1 | -
HMR_7042No1: (No1) | bromobenzene-3,4-oxide [cytosol] + H2O [cytosol] + 0.00020745 prot_P07099 [extracellular] => bromobenzene-3,4-dihydrodiol [cytosol] | several | - | EPHX1 | -
HMR_7040No2: (No2) | 2.1786e-05 prot_P04798 [extracellular] + pmet_HMR_7040 [cytosol] => bromobenzene-3,4-oxide [cytosol] + H2O [cytosol] + NADP+ [cytosol] | several | - | CYP1A1 | -
arm_HMR_7048: (arm) | bromobenzene + H+ + NADPH + O2 => pmet_HMR_7048 | cytosol | - | CYP1B1 or CYP1A1 or CYP3A7-CYP3A51P | -
HMR_7048No1: (No1) | 2.1786e-05 prot_Q16678 [extracellular] + pmet_HMR_7048 [cytosol] => bromobenzene-2,3-oxide [cytosol] + H2O [cytosol] + NADP+ [cytosol] | several | - | CYP1B1 | -
arm_HMR_7048_REV: (reversible) (arm) | bromobenzene-2,3-oxide + H2O + NADP+ => pmet_HMR_7048_REV | cytosol | - | CYP1B1 or CYP1A1 or CYP3A7-CYP3A51P | -
HMR_7048_REVNo1: (reversible) (No1) | 2.2694e-06 prot_Q16678 [extracellular] + pmet_HMR_7048_REV [cytosol] => bromobenzene [cytosol] + H+ [cytosol] + NADPH [cytosol] + O2 [cytosol] | several | - | CYP1B1 | -
HMR_7048_REVNo2: (reversible) (No2) | 2.2694e-06 prot_P04798 [extracellular] + pmet_HMR_7048_REV [cytosol] => bromobenzene [cytosol] + H+ [cytosol] + NADPH [cytosol] + O2 [cytosol] | several | - | CYP1A1 | -
HMR_7048No2: (No2) | 2.1786e-05 prot_P04798 [extracellular] + pmet_HMR_7048 [cytosol] => bromobenzene-2,3-oxide [cytosol] + H2O [cytosol] + NADP+ [cytosol] | several | - | CYP1A1 | -
arm_HMR_6535: (arm) | H2O + hypochlorite => pmet_HMR_6535 | cytosol | - | PRDX6 or PXDN | -
HMR_6535No1: (No1) | 1.3275e-08 prot_P30041 [extracellular] + pmet_HMR_6535 [cytosol] => chloride [cytosol] + H+ [cytosol] + H2O2 [cytosol] | several | - | PRDX6 | -
arm_HMR_6535_REV: (reversible) (arm) | chloride + H+ + H2O2 => pmet_HMR_6535_REV | cytosol | - | PRDX6 or PXDN | -
HMR_6535_REVNo1: (reversible) (No1) | 2.9026e-07 prot_P30041 [extracellular] + pmet_HMR_6535_REV [cytosol] => H2O [cytosol] + hypochlorite [cytosol] | several | - | PRDX6 | -
arm_HMR_6536: (arm) | H+ + hypochlorite + nitrite => pmet_HMR_6536 | cytosol | - | PRDX6 or PXDN | -
HMR_6536No1: (No1) | 1.3275e-08 prot_P30041 [extracellular] + pmet_HMR_6536 [cytosol] => H2O [cytosol] + nitryl-chloride [cytosol] | several | - | PRDX6 | -
arm_HMR_6536_REV: (reversible) (arm) | H2O + nitryl-chloride => pmet_HMR_6536_REV | cytosol | - | PRDX6 or PXDN | -
HMR_6536_REVNo1: (reversible) (No1) | 1.3275e-08 prot_P30041 [extracellular] + pmet_HMR_6536_REV [cytosol] => H+ [cytosol] + hypochlorite [cytosol] + nitrite [cytosol] | several | - | PRDX6 | -
HMR_6536_REVNo2: (reversible) (No2) | 2.0425e-05 prot_Q92626 [extracellular] + pmet_HMR_6536_REV [cytosol] => H+ [cytosol] + hypochlorite [cytosol] + nitrite [cytosol] | several | - | PXDN | -
HMR_6536No2: (No2) | 2.0425e-05 prot_Q92626 [extracellular] + pmet_HMR_6536 [cytosol] => H2O [cytosol] + nitryl-chloride [cytosol] | several | - | PXDN | -
HMR_6535_REVNo2: (reversible) (No2) | 4.5314e-05 prot_Q92626 [extracellular] + pmet_HMR_6535_REV [cytosol] => H2O [cytosol] + hypochlorite [cytosol] | several | - | PXDN | -
HMR_6535No2: (No2) | 2.0425e-05 prot_Q92626 [extracellular] + pmet_HMR_6535 [cytosol] => chloride [cytosol] + H+ [cytosol] + H2O2 [cytosol] | several | - | PXDN | -